Biosynthesis of siderophore group nonribosomal peptides - Burkholderia thailandensis E264
KEGG pathway bte01053
Organism: Burkholderia thailandensis E264 (Prokaryotes > Bacteria > Betaproteobacteria > Burkholderia)
The steps and any description are KEGG's general ones. This genome's genes are matched to them by orthology.
Class: Metabolism > Metabolism of terpenoids and polyketides

Reactions
* Chorismate <=> Isochorismate (R01717, EC 5.4.4.2). Catalysed by salicylate biosynthesis isochorismate synthase: BTH_II1833.
* Isochorismate => Salicylate. Isochorismate <=> Salicylate + Pyruvate (R06602, EC 4.2.99.21). Catalysed by isochorismate pyruvate lyase: pchB (BTH_II1832).

Other genes on the map
* pchD (BTH_II1830): salicyl-AMP ligase [K12238; EC 6.2.1.61]
* pchE (BTH_II1828): pyochelin synthetase [K12239; EC 6.2.1.69]
* BTH_II1827: pyochelin synthetase PA4225 [K12240; EC 6.2.1.69]
* pchG (BTH_II1826): pyochelin biosynthetic protein [K12241]
